A KEGG organism pathway
Organism: Bradyrhizobium guangzhouense (Prokaryotes > Bacteria > Alphaproteobacteria > Bradyrhizobium)
The steps and any description are KEGG's general ones. This genome's genes are matched to them by orthology.
Only part of this genome's gene assignments is listed here. (part 2 of 3)

Further reactions:
  (2R)-3-Sulfolactate <=> 3-Sulfopyruvate. (2R)-3-Sulfolactate + NAD+ <=> 3-Sulfopyruvate + NADH + H+ (R07136, EC 1.1.1.37). Catalysed by malate dehydrogenase: mdh.
  D-Galactonate <=> 2-Dehydro-3-deoxy-D-galactonate. D-Galactonate <=> 2-Dehydro-3-deoxy-D-galactonate + H2O (R03033, EC 4.2.1.6). Catalysed by galactonate dehydratase: XH91_15110.
  2-Hydroxy-5-carboxymethylmuconate semialdehyde <=> 5-Carboxymethyl-2-hydroxymuconate. 2-Hydroxy-5-carboxymethylmuconate semialdehyde + NAD+ + H2O <=> 5-Carboxymethyl-2-hydroxymuconate + NADH + H+ (R04418, EC 1.2.1.60). Catalysed by 5-carboxymethyl-2-hydroxymuconic-semialdehyde dehydrogenase: hpaE (XH91_24330).
  5-Carboxymethyl-2-hydroxymuconate <=> 5-Carboxy-2-oxohept-3-enedioate (R04379, EC 5.3.3.10). Catalysed by 5-carboxymethyl-2-hydroxymuconate isomerase: XH91_24325.
  3-Oxopropanoate <=> Acetyl-CoA. 3-Oxopropanoate + CoA + NAD+ <=> Acetyl-CoA + CO2 + NADH + H+ (R00705, EC 1.2.1.18, 1.2.1.27). Catalysed by malonate-semialdehyde dehydrogenase (acetylating) / methylmalonate-semialdehyde dehydrogenase: mmsA (XH91_20835).
  3-Oxopropanoate <=> Acetyl-CoA. 3-Oxopropanoate + CoA + NADP+ <=> Acetyl-CoA + CO2 + NADPH + H+ (R00706, EC 1.2.1.18). Catalysed by malonate-semialdehyde dehydrogenase (acetylating) / methylmalonate-semialdehyde dehydrogenase: mmsA.
  D-Fructose 6-phosphate <=> D-Fructose 1,6-bisphosphate. ATP + D-Fructose 6-phosphate <=> ADP + D-Fructose 1,6-bisphosphate (R00756, EC 2.7.1.11). Catalysed by 6-phosphofructokinase 2: XH91_10045.
  Oxaloacetate <=> Phosphoenolpyruvate. ATP + Oxaloacetate <=> ADP + Phosphoenolpyruvate + CO2 (R00341, EC 4.1.1.49). Catalysed by phosphoenolpyruvate carboxykinase (ATP): XH91_04630.
  Benzaldehyde <=> Benzoate. Benzaldehyde + NAD+ + H2O <=> Benzoate + NADH + H+ (R01419, EC 1.2.1.28). Catalysed by benzaldehyde dehydrogenase (NAD): XH91_37075.
  Nitrite <=> Nitric oxide. Nitric oxide + H2O + Ferricytochrome c <=> Nitrite + Ferrocytochrome c + H+ (R00783, EC 1.7.2.1). Catalysed by nitrite reductase (NO-forming): nirK (XH91_07130).
  Nitrite <=> Nitric oxide. Nitric oxide + H2O + Oxidized azurin <=> Nitrite + Reduced azurin + H+ (R00785, EC 1.7.2.1). Catalysed by nitrite reductase (NO-forming): nirK.
  Methanol <=> Formaldehyde. Methanol + 2 Ferricytochrome cL <=> Formaldehyde + 2 Ferrocytochrome cL + 2 H+ (R01146, EC 1.1.2.10). Catalysed by lanthanide-dependent methanol dehydrogenase: XH91_10415.
  Thiosulfate <=> Sulfate. Thiosulfate + 5 H2O + 8 Ferricytochrome c <=> 2 Sulfate + 8 Ferrocytochrome c + 10 H+ (R10151). Catalysed by L-cysteine S-thiosulfotransferase: soxA (XH91_21970), soxA (XH91_25380), soxA (XH91_33340); L-cysteine S-thiosulfotransferase: soxX (XH91_21985), soxX (XH91_25365), soxX (XH91_33325); S-sulfosulfanyl-L-cysteine sulfohydrolase: soxB (XH91_21965), soxB (XH91_33350); sulfane dehydrogenase subunit SoxC: soxC (XH91_02900), soxC (XH91_07665), soxC (XH91_10885), soxC (XH91_21960); sulfur-oxidizing protein SoxZ: soxZ (XH91_21975), soxZ (XH91_25375), soxZ (XH91_33335); S-disulfanyl-L-cysteine oxidoreductase SoxD: XH91_02905, XH91_07660, XH91_10890, XH91_21955.
  Hydrogen sulfide <=> Sulfur. Hydrogen sulfide + 2 Ferricytochrome c <=> Sulfur + 2 Ferrocytochrome c + 2 H+ (R09499, EC 1.8.2.3). Catalysed by sulfide dehydrogenase [flavocytochrome c] flavoprotein chain: XH91_25360.
  (Z)-But-2-ene-1,2,3-tricarboxylate <=> (2S,3R)-3-Hydroxybutane-1,2,3-tricarboxylate. (2S,3R)-3-Hydroxybutane-1,2,3-tricarboxylate <=> (Z)-But-2-ene-1,2,3-tricarboxylate + H2O (R04425, EC 4.2.1.99). Catalysed by aconitate hydratase A / 2-methylisocitrate dehydratase: acnA.
  Acetaldehyde <=> Acetate. Acetaldehyde + NAD+ + H2O <=> Acetate + NADH + H+ (R00710, EC 1.2.1.3). Catalysed by aldehyde dehydrogenase (NAD+): XH91_10270, XH91_25040, XH91_30715.
  Acetaldehyde <=> Acetate. Acetaldehyde + NADP+ + H2O <=> Acetate + NADPH + H+ (R00711, EC 1.2.1.-). Catalysed by aldehyde dehydrogenase: XH91_16915.
  Acetylene <=> Ethylene. Acetylene + Reduced ferredoxin + 2 H+ + ATP + H2O <=> Ethylene + Oxidized ferredoxin + ADP + Orthophosphate (R05496, EC 1.18.6.1). Catalysed by nitrogenase molybdenum-iron protein alpha chain: nifD (XH91_36465); nitrogenase iron protein NifH: nifH (XH91_36545); nitrogenase molybdenum-iron protein beta chain: nifK (XH91_36470).
  Glycolate <=> Glyoxylate. Glycolate + NADP+ <=> Glyoxylate + NADPH + H+ (R00465, EC 1.1.1.79). Catalysed by glyoxylate/hydroxypyruvate reductase: XH91_06735, XH91_08575.
  Glycolate <=> Glyoxylate. Glycolate + Oxygen <=> Glyoxylate + Hydrogen peroxide (R00475, EC 1.1.3.15). Catalysed by glycolate dehydrogenase FAD-linked subunit: XH91_30425; glycolate dehydrogenase FAD-binding subunit: XH91_30410; glycolate dehydrogenase iron-sulfur subunit: XH91_30405.
  Glycolate <=> Glyoxylate. Glycolate + Acceptor <=> Glyoxylate + Reduced acceptor (R00476, EC 1.1.99.14). Catalysed by glycolate dehydrogenase FAD-linked subunit: XH91_30425; glycolate dehydrogenase FAD-binding subunit: XH91_30410; glycolate dehydrogenase iron-sulfur subunit: XH91_30405.
  Glycolate <=> Glyoxylate. Glycolate + NAD+ <=> Glyoxylate + NADH + H+ (R00717, EC 1.1.1.26). Catalysed by glyoxylate reductase: XH91_00335.
  Fumarate + Acetoacetate <=> 4-Fumarylacetoacetate. Acetoacetate + Fumarate <=> 4-Fumarylacetoacetate + H2O (R01364, EC 3.7.1.2). Catalysed by fumarylacetoacetase: fahA (XH91_03410).
  (S)-Malate <=> Glyoxylate. (S)-Malate + CoA <=> Acetyl-CoA + H2O + Glyoxylate (R00472, EC 2.3.3.9). Catalysed by malate synthase: XH91_06235.
  Pyruvate <=> Phosphoenolpyruvate. ATP + Pyruvate <=> ADP + Phosphoenolpyruvate (R00200, EC 2.7.1.40). Catalysed by pyruvate kinase: pyk (XH91_06910), pyk (XH91_34770), pyk (XH91_37825).
  Phosphoenolpyruvate <=> 3-Phosphonopyruvate (R00661, EC 5.4.2.9). Catalysed by phosphoenolpyruvate phosphomutase: aepX (XH91_35300).
  Pyruvate <=> Acetyl-CoA. Pyruvate + CoA + NAD+ <=> Acetyl-CoA + CO2 + NADH + H+ (R00209, EC 1.2.1.104). Catalysed by pyruvate dehydrogenase E1 component subunit alpha: pdhA (XH91_16925); pyruvate dehydrogenase E1 component subunit beta: XH91_16930; pyruvate dehydrogenase E1 component: XH91_25045; dihydrolipoyl dehydrogenase: XH91_02350, lpdA (XH91_16950); pyruvate dehydrogenase E2 component (dihydrolipoyllysine-residue acetyltransferase): XH91_16945.
  Pyruvate + Succinate semialdehyde <=> 2,4-Dihydroxyhept-2-enedioate. Succinate semialdehyde + Pyruvate <=> 2,4-Dihydroxyhept-2-enedioate (R01647, EC 4.1.2.52). Catalysed by 4-hydroxy-2-oxoheptanedioate aldolase: XH91_12890, XH91_24310, XH91_36870.
  Succinate semialdehyde <=> Succinate. Succinate semialdehyde + NAD+ + H2O <=> Succinate + NADH + H+ (R00713, EC 1.2.1.16). Catalysed by succinate-semialdehyde dehydrogenase / glutarate-semialdehyde dehydrogenase: XH91_00125, XH91_38110, XH91_38705.
  Succinate semialdehyde <=> Succinate. Succinate semialdehyde + NADP+ + H2O <=> Succinate + NADPH + H+ (R00714, EC 1.2.1.16, 1.2.1.79). Catalysed by succinate-semialdehyde dehydrogenase / glutarate-semialdehyde dehydrogenase: XH91_00125, XH91_38110, XH91_38705.
  (S)-3-Hydroxybutanoyl-CoA <=> Acetoacetyl-CoA. (S)-3-Hydroxybutanoyl-CoA + NADP+ <=> Acetoacetyl-CoA + NADPH + H+ (R01976, EC 1.1.1.157). Catalysed by 3-hydroxybutyryl-CoA dehydrogenase: XH91_10365, XH91_11120, XH91_31460.
  4-Methylcatechol <=> 3-Methyl-cis,cis-hexadienedioate. 4-Methylcatechol + Oxygen <=> 3-Methyl-cis,cis-hexadienedioate (R05299, EC 1.13.11.1). Catalysed by catechol 1,2-dioxygenase: XH91_33770.
  3-Methyl-cis,cis-hexadienedioate <=> 3-Methylmuconolactone (R09229, EC 5.5.1.1). Catalysed by muconate cycloisomerase: XH91_04760.
  L-Glutamate <=> L-Glutamine. 2 L-Glutamate + NADP+ <=> L-Glutamine + 2-Oxoglutarate + NADPH + H+ (R00114, EC 1.4.1.13). Catalysed by glutamate synthase (NADPH) large chain: XH91_30940, XH91_35380; glutamate synthase (NADPH) small chain: gltD.
  L-Glutamate <=> 2-Oxoglutarate. L-Glutamate + NAD+ + H2O <=> 2-Oxoglutarate + Ammonia + NADH + H+ (R00243, EC 1.4.1.3). Catalysed by glutamate dehydrogenase (NAD(P)+): XH91_34290, XH91_38120.
  2-Oxoglutarate <=> Succinyl-CoA. 2-Oxoglutarate + CoA + NAD+ <=> Succinyl-CoA + CO2 + NADH + H+ (R08549, EC 1.2.1.105). Catalysed by 2-oxoglutarate dehydrogenase E1 component: sucA (XH91_02335); dihydrolipoyl dehydrogenase: XH91_02350, lpdA; 2-oxoglutarate dehydrogenase E2 component (dihydrolipoamide succinyltransferase): XH91_02340.
  4-Aminobutanoate <=> Succinate semialdehyde. 4-Aminobutanoate + Pyruvate <=> Succinate semialdehyde + L-Alanine (R10178, EC 2.6.1.96). Catalysed by 4-aminobutyrate---pyruvate transaminase: XH91_20135.
  L-Glutamate <=> L-Glutamyl-tRNA(Glu). tRNA(Glu) + L-Glutamate + ATP <=> L-Glutamyl-tRNA(Glu) + Diphosphate + AMP (R05578, EC 6.1.1.17). Catalysed by glutamyl-tRNA synthetase: XH91_16740.
  (S)-4-Amino-5-oxopentanoate <=> 5-Aminolevulinate. 5-Aminolevulinate <=> (S)-4-Amino-5-oxopentanoate (R02272, EC 5.4.3.8). Catalysed by glutamate-1-semialdehyde 2,1-aminomutase: XH91_08965.
  5-Aminolevulinate <=> Porphobilinogen. 2 5-Aminolevulinate <=> Porphobilinogen + 2 H2O (R00036, EC 4.2.1.24). Catalysed by porphobilinogen synthase: XH91_15840.
  Porphobilinogen <=> Hydroxymethylbilane. 4 Porphobilinogen + H2O <=> Hydroxymethylbilane + 4 Ammonia (R00084, EC 2.5.1.61). Catalysed by hydroxymethylbilane synthase: XH91_27140.
  Hydroxymethylbilane <=> Uroporphyrinogen III. Hydroxymethylbilane <=> Uroporphyrinogen III + H2O (R03165, EC 4.2.1.75). Catalysed by uroporphyrinogen-III synthase: XH91_01615, XH91_11715.
  Uroporphyrinogen III <=> Precorrin 2. 2 S-Adenosyl-L-methionine + Uroporphyrinogen III <=> 2 S-Adenosyl-L-homocysteine + Precorrin 2 (R03194, EC 2.1.1.107). Catalysed by uroporphyrin-III C-methyltransferase / precorrin-2 dehydrogenase / sirohydrochlorin ferrochelatase: cobA (XH91_06255); uroporphyrin-III C-methyltransferase: cobA (XH91_22795).
  Precorrin 2 <=> Sirohydrochlorin. Precorrin 2 + NAD+ <=> Sirohydrochlorin + NADH + H+ (R03947, EC 1.3.1.76). Catalysed by uroporphyrin-III C-methyltransferase / precorrin-2 dehydrogenase / sirohydrochlorin ferrochelatase: cobA.
  Isocitrate <=> Glyoxylate. Isocitrate <=> Succinate + Glyoxylate (R00479, EC 4.1.3.1). Catalysed by isocitrate/methylisocitrate lyase: XH91_26810.
  3-Phospho-D-glycerate <=> 3-Phosphonooxypyruvate. 3-Phospho-D-glycerate + NAD+ <=> 3-Phosphonooxypyruvate + NADH + H+ (R01513, EC 1.1.1.95). Catalysed by D-3-phosphoglycerate dehydrogenase / 2-oxoglutarate reductase: XH91_05075, XH91_07190, XH91_08075, XH91_09410, XH91_17810, XH91_23255, XH91_24595, XH91_29650.
  D-Fructose 6-phosphate <=> D-Erythrose 4-phosphate. D-Fructose 6-phosphate + Orthophosphate <=> Acetyl phosphate + D-Erythrose 4-phosphate + H2O (R00761, EC 4.1.2.22). Catalysed by xylulose-5-phosphate/fructose-6-phosphate phosphoketolase: XH91_26420.
  D-Ribose 5-phosphate <=> 5-Phospho-alpha-D-ribose 1-diphosphate. ATP + D-Ribose 5-phosphate <=> AMP + 5-Phospho-alpha-D-ribose 1-diphosphate (R01049, EC 2.7.6.1). Catalysed by ribose-phosphate pyrophosphokinase: XH91_23635, XH91_29925.
  L-Lysine <=> N6-Hydroxy-L-lysine. L-Lysine + Oxygen + NADPH + H+ <=> N6-Hydroxy-L-lysine + NADP+ + H2O (R00448, EC 1.14.13.59). Catalysed by lysine N6-hydroxylase: XH91_07535.
  D-Lysine <=> 6-Amino-2-oxohexanoate. D-Lysine + 2-Oxo acid <=> 6-Amino-2-oxohexanoate + D-Amino acid (R02851, EC 2.6.1.21). Catalysed by D-alanine transaminase: XH91_30660.
  L-Serine <=> O-Acetyl-L-serine. L-Serine + Acetyl-CoA <=> O-Acetyl-L-serine + CoA (R00586, EC 2.3.1.30). Catalysed by serine O-acetyltransferase: cysE (XH91_13495).
  Hydrogen sulfide + O-Acetyl-L-serine <=> Acetate + L-Cysteine. O-Acetyl-L-serine + Hydrogen sulfide <=> L-Cysteine + Acetate (R00897, EC 2.5.1.47). Catalysed by cysteine synthase: cysK (XH91_17415), XH91_18625.
  L-Serine <=> 5,10-Methylenetetrahydromethanopterin. L-Serine + 5,6,7,8-Tetrahydromethanopterin <=> 5,10-Methylenetetrahydromethanopterin + Glycine + H2O (R09099, EC 2.1.2.1). Catalysed by glycine hydroxymethyltransferase: glyA.
  2-Phospho-D-glycerate <=> 3-Phospho-D-glycerate (R01518, EC 5.4.2.11). Catalysed by 2,3-bisphosphoglycerate-dependent phosphoglycerate mutase: XH91_00835.
  alpha-D-Glucose 6-phosphate <=> beta-D-Fructose 6-phosphate (R02740, EC 5.3.1.9). Catalysed by transaldolase / glucose-6-phosphate isomerase: XH91_08330.
  Homogentisate <=> 4-Maleylacetoacetate. Homogentisate + Oxygen <=> 4-Maleylacetoacetate (R02519, EC 1.13.11.5). Catalysed by homogentisate 1,2-dioxygenase: XH91_03405.
  4-Maleylacetoacetate <=> 4-Fumarylacetoacetate (R03181, EC 5.2.1.2). Catalysed by maleylacetoacetate isomerase: maiA (XH91_04245).
  Benzene-1,2,4-triol <=> 2-Maleylacetate. Benzene-1,2,4-triol + Oxygen <=> 2-Maleylacetate (R03891, EC 1.13.11.37). Catalysed by hydroxyquinol 1,2-dioxygenase: XH91_25110.
  Benzene-1,2,4-triol <=> 3-Hydroxy-cis,cis-muconate. Benzene-1,2,4-triol + Oxygen <=> 3-Hydroxy-cis,cis-muconate (R04061, EC 1.13.11.37). Catalysed by hydroxyquinol 1,2-dioxygenase: XH91_25110.
  2,5-Dihydroxybenzoate <=> Maleylpyruvate. 2,5-Dihydroxybenzoate + Oxygen <=> Maleylpyruvate (R02656, EC 1.13.11.4). Catalysed by gentisate 1,2-dioxygenase: gtdA (XH91_04240), XH91_22375, XH91_36935.
  3-Fumarylpyruvate <=> Fumarate + Pyruvate. 3-Fumarylpyruvate + H2O <=> Fumarate + Pyruvate (R01085, EC 3.7.1.20). Catalysed by fumarylpyruvate hydrolase: XH91_11815.
  Phenol <=> Catechol. Phenol + Oxygen + NADPH + H+ <=> Catechol + NADP+ + H2O (R00815, EC 1.14.13.7). Catalysed by phenol 2-monooxygenase (NADPH): XH91_19715.
  3,4-Dihydroxybenzoate <=> 3-Carboxy-cis,cis-muconate. 3,4-Dihydroxybenzoate + Oxygen <=> 3-Carboxy-cis,cis-muconate (R01631, EC 1.13.11.3). Catalysed by protocatechuate 3,4-dioxygenase, alpha subunit: pcaG (XH91_27900), pcaG (XH91_33760); protocatechuate 3,4-dioxygenase, beta subunit: pcaH (XH91_27905), pcaH (XH91_33765).
  Formate <=> CO2. Formate + NAD+ <=> H+ + CO2 + NADH (R00519, EC 1.17.1.9). Catalysed by formate dehydrogenase major subunit: XH91_23530, XH91_27965; formate dehydrogenase iron-sulfur subunit: XH91_23525; formate dehydrogenase subunit delta: XH91_23540; formate dehydrogenase subunit gamma: XH91_23520; formate dehydrogenase beta subunit: XH91_27970.
  4-Hydroxybenzoate <=> 3,4-Dihydroxybenzoate. 4-Hydroxybenzoate + Oxygen + NADPH + H+ <=> 3,4-Dihydroxybenzoate + NADP+ + H2O (R01298, EC 1.14.13.2). Catalysed by p-hydroxybenzoate 3-monooxygenase: pobA (XH91_27870), pobA (XH91_31640).
  4-Hydroxybenzoate <=> 4-Hydroxybenzoyl-CoA. ATP + 4-Hydroxybenzoate + CoA <=> AMP + Diphosphate + 4-Hydroxybenzoyl-CoA (R01300, EC 6.2.1.27). Catalysed by 4-hydroxybenzoate-CoA ligase: XH91_33040.
  Benzoyl-CoA <=> 2,3-Epoxy-2,3-dihydrobenzoyl-CoA. Benzoyl-CoA + NADPH + H+ + Oxygen <=> 2,3-Epoxy-2,3-dihydrobenzoyl-CoA + NADP+ + H2O (R09555, EC 1.14.13.208). Catalysed by benzoyl-CoA 2,3-epoxidase subunit B: boxB (XH91_33020).
  4-Hydroxybenzoate <=> 4-Hydroxybenzoyl-CoA. 4-Hydroxybenzoyl-CoA + H2O <=> 4-Hydroxybenzoate + CoA (R01301, EC 3.1.2.23). Catalysed by 4-hydroxybenzoyl-CoA thioesterase: XH91_22365, XH91_31690.
  Benzoate <=> Benzoyl-CoA. ATP + Benzoate + CoA <=> AMP + Diphosphate + Benzoyl-CoA (R01422, EC 6.2.1.25). Catalysed by 4-hydroxybenzoate-CoA ligase: XH91_33040.
  2,3-Dihydroxytoluene <=> 2-Hydroxy-6-keto-2,4-heptadienoate. 2,3-Dihydroxytoluene + Oxygen <=> 2-Hydroxy-6-keto-2,4-heptadienoate (R04089, EC 1.13.11.2). Catalysed by catechol 2,3-dioxygenase: XH91_33300.
  6-Hydroxynicotinate <=> 6-Oxo-1,4,5,6-tetrahydronicotinate. 6-Hydroxynicotinate + Reduced ferredoxin <=> 6-Oxo-1,4,5,6-tetrahydronicotinate + Oxidized ferredoxin (R03164, EC 1.3.7.1). Catalysed by 6-hydroxynicotinate reductase: XH91_21385.
  6-Oxo-1,4,5,6-tetrahydronicotinate <=> 2-Formylglutarate. 6-Oxo-1,4,5,6-tetrahydronicotinate + 2 H2O <=> 2-Formylglutarate + Ammonia (R07984, EC 3.5.2.18). Catalysed by enamidase: XH91_21345.
  Formaldehyde <=> S-(Hydroxymethyl)glutathione. Glutathione + Formaldehyde <=> S-(Hydroxymethyl)glutathione (R06982, EC 4.4.1.22). Catalysed by S-(hydroxymethyl)glutathione synthase: gfa (XH91_10400).
  S-(Hydroxymethyl)glutathione <=> S-Formylglutathione. S-(Hydroxymethyl)glutathione + NAD+ <=> S-Formylglutathione + NADH + H+ (R06983, EC 1.1.1.284). Catalysed by S-(hydroxymethyl)glutathione dehydrogenase / alcohol dehydrogenase: XH91_10405, XH91_32025.
  S-Formylglutathione <=> Formate. S-Formylglutathione + H2O <=> Formate + Glutathione (R00527, EC 3.1.2.12). Catalysed by S-formylglutathione hydrolase: fghA (XH91_10550).
  3-Cresol <=> 2,3-Dihydroxytoluene. 3-Cresol + Oxygen + NADPH + H+ <=> 2,3-Dihydroxytoluene + NADP+ + H2O (R03566, EC 1.14.13.7). Catalysed by phenol 2-monooxygenase (NADPH): XH91_19715.
  3-Hydroxybenzaldehyde <=> 3-Hydroxybenzoate. 3-Hydroxybenzaldehyde + NAD+ + H2O <=> 3-Hydroxybenzoate + NADH + H+ (R07667, EC 1.2.1.28). Catalysed by benzaldehyde dehydrogenase (NAD): XH91_37075.
  4-Hydroxybenzaldehyde <=> 4-Hydroxybenzoate. 4-Hydroxybenzaldehyde + NAD+ + H2O <=> 4-Hydroxybenzoate + NADH + H+ (R01293, EC 1.2.1.28). Catalysed by benzaldehyde dehydrogenase (NAD): XH91_37075.
  D-Gluconic acid <=> 6-Phospho-D-gluconate. ATP + D-Gluconic acid <=> ADP + 6-Phospho-D-gluconate (R01737, EC 2.7.1.12). Catalysed by gluconokinase: XH91_08310.
  2-Dehydro-3-deoxy-D-gluconate <=> (4S)-4,6-Dihydroxy-2,5-dioxohexanoate. 2-Dehydro-3-deoxy-D-gluconate + NAD+ <=> (4S)-4,6-Dihydroxy-2,5-dioxohexanoate + NADH + H+ (R01542, EC 1.1.1.127). Catalysed by 2-dehydro-3-deoxy-D-gluconate 5-dehydrogenase: XH91_19235.
  L-Aspartate 4-semialdehyde <=> (2S,4S)-4-Hydroxy-2,3,4,5-tetrahydrodipicolinate. L-Aspartate 4-semialdehyde + Pyruvate <=> (2S,4S)-4-Hydroxy-2,3,4,5-tetrahydrodipicolinate + H2O (R10147, EC 4.3.3.7). Catalysed by 4-hydroxy-tetrahydrodipicolinate synthase: XH91_05040, dapA (XH91_08200), XH91_14860, XH91_15695, XH91_15980, XH91_16595, XH91_21125, XH91_29075, XH91_29490.
  2-Oxohept-3-enedioate <=> 2,4-Dihydroxyhept-2-enedioate. 2-Oxohept-3-enedioate + H2O <=> 2,4-Dihydroxyhept-2-enedioate (R04132, EC 4.2.1.-). Catalysed by 2-oxo-hept-3-ene-1,7-dioate hydratase: hpaH (XH91_24320).
  Pimeloyl-CoA <=> 6-Carboxyhex-2-enoyl-CoA. Pimeloyl-CoA + NAD+ <=> 6-Carboxyhex-2-enoyl-CoA + NADH + H+ (R05311, EC 1.3.1.62). Catalysed by pimeloyl-CoA dehydrogenase large subunit: pimC (XH91_05865); pimeloyl-CoA dehydrogenase small subunit: pimD (XH91_05870).
  3-Hydroxypimeloyl-CoA <=> 3-Oxopimeloyl-CoA. 3-Hydroxypimeloyl-CoA + NAD+ <=> 3-Oxopimeloyl-CoA + NADH + H+ (R05305, EC 1.1.1.35). Catalysed by 3-hydroxyacyl-CoA dehydrogenase / enoyl-CoA hydratase / 3-hydroxybutyryl-CoA epimerase: XH91_26950, XH91_32500; 3-hydroxyacyl-CoA dehydrogenase: XH91_05850.
  3-Oxopimeloyl-CoA <=> Glutaryl-CoA. 3-Oxopimeloyl-CoA + CoA <=> Glutaryl-CoA + Acetyl-CoA (R05586, EC 2.3.1.16). Catalysed by acetyl-CoA acyltransferase: XH91_05860, XH91_29645, XH91_31235.
  Xanthine <=> Urate. Xanthine + NAD+ + H2O <=> Urate + NADH + H+ (R02103, EC 1.17.1.4). Catalysed by xanthine dehydrogenase YagR molybdenum-binding subunit: XH91_03535, XH91_27050, XH91_28570; xanthine dehydrogenase YagS FAD-binding subunit: XH91_00580, XH91_03540, XH91_27055, XH91_28575; xanthine dehydrogenase YagT iron-sulfur-binding subunit: XH91_03545, XH91_27060, XH91_28580.
  (S)-Allantoin <=> Allantoate. (S)-Allantoin + H2O <=> Allantoate (R02425, EC 3.5.2.5). Catalysed by allantoinase: puuE (XH91_10675).
  Urea <=> HCO3- + Ammonia. Urea + 2 H2O <=> HCO3- + 2 Ammonia (R13420, EC 3.5.1.5). Catalysed by urease subunit alpha: ureC (XH91_06155); urease subunit beta: XH91_06140; urease subunit gamma: XH91_06135.
  Ammonia <=> L-Glutamine. ATP + L-Glutamate + Ammonia <=> ADP + Orthophosphate + L-Glutamine (R00253, EC 6.3.1.2). Catalysed by glutamine synthetase: glnA (XH91_16170), XH91_19950, XH91_33070.
  Allantoate <=> (S)-Ureidoglycine. Allantoate + H2O <=> (S)-Ureidoglycine + Ammonia + CO2 (R02423, EC 3.5.3.9). Catalysed by allantoate deiminase: XH91_10755.
  (S)-Ureidoglycine <=> (S)-Ureidoglycolate. (S)-Ureidoglycine + H2O <=> (S)-Ureidoglycolate + Ammonia (R05554, EC 3.5.3.26). Catalysed by (S)-ureidoglycine aminohydrolase: XH91_05430.
  (S)-Allantoin <=> (R)(-)-Allantoin (R03925, EC 5.1.99.3). Catalysed by allantoin racemase: XH91_13575.
  Acrylic acid <=> Propenoyl-CoA. Acetyl-CoA + Acrylic acid <=> Acetate + Propenoyl-CoA (R05509, EC 2.8.3.12). Catalysed by glutaconate CoA-transferase, subunit A: XH91_05490; glutaconate CoA-transferase, subunit B: XH91_05485.
  Acrylic acid <=> Acrylamide. Acrylic acid + Ammonia <=> Acrylamide + H2O (R05551, EC 3.5.1.4). Catalysed by amidase: XH91_03605, XH91_03840, XH91_04490, XH91_08455, XH91_19410, XH91_21105, XH91_24620, XH91_29125, XH91_32015, XH91_33535, XH91_34850, XH91_35565.
  Acrylamide <=> Acrylonitrile. Acrylamide <=> Acrylonitrile + H2O (R05379, EC 4.2.1.84). Catalysed by nitrile hydratase subunit alpha: nthA (XH91_18395); nitrile hydratase subunit beta: nthB (XH91_18400).
  3'-Phosphoadenylyl sulfate <=> Adenylyl sulfate. 3'-Phosphoadenylyl sulfate + H2O <=> Adenylyl sulfate + Orthophosphate (R00508, EC 3.1.3.7). Catalysed by 3'(2'), 5'-bisphosphate nucleotidase: XH91_28810.
  Sulfite <=> Sulfate. Sulfite + H2O + 2 Ferricytochrome c <=> Sulfate + 2 Ferrocytochrome c + 2 H+ (R00528, EC 1.8.2.1). Catalysed by sulfite dehydrogenase (cytochrome) subunit B: XH91_28985; sulfite dehydrogenase (cytochrome) subunit A: XH91_28980.
  O-Succinyl-L-homoserine + Hydrogen sulfide <=> L-Homocysteine + Succinate (R01288, EC 2.5.1.-). Catalysed by O-succinylhomoserine sulfhydrylase: XH91_32910.
  Hydrogen sulfide <=> Polysulfide. n Hydrogen sulfide + n Quinone <=> Polysulfide + n Hydroquinone (R10152, EC 1.8.5.4). Catalysed by sulfide:quinone oxidoreductase: XH91_12570.
  3-Oxoadipate <=> 2-Maleylacetate. 3-Oxoadipate + NAD+ <=> 2-Maleylacetate + NADH + H+ (R02988, EC 1.3.1.32). Catalysed by maleylacetate reductase: XH91_33420.
  3-Oxoadipate <=> 2-Maleylacetate. 3-Oxoadipate + NADP+ <=> 2-Maleylacetate + NADPH + H+ (R02989, EC 1.3.1.32). Catalysed by maleylacetate reductase: XH91_33420.
  Anthranilate <=> Anthraniloyl-CoA. ATP + Anthranilate + CoA <=> AMP + Diphosphate + Anthraniloyl-CoA (R00982, EC 6.2.1.32). Catalysed by 2-aminobenzoate-CoA ligase: XH91_11175.
  Anthraniloyl-CoA <=> 2-Amino-5-oxocyclohex-1-enecarbonyl-CoA. Anthraniloyl-CoA + Oxygen + 2 NADH + 2 H+ <=> 2-Amino-5-oxocyclohex-1-enecarbonyl-CoA + H2O + 2 NAD+ (R03998, EC 1.14.13.40). Catalysed by anthraniloyl-CoA monooxygenase: XH91_22250.
  Anthraniloyl-CoA <=> 2-Amino-5-oxocyclohex-1-enecarbonyl-CoA. Anthraniloyl-CoA + Oxygen + 2 NADPH + 2 H+ <=> 2-Amino-5-oxocyclohex-1-enecarbonyl-CoA + H2O + 2 NADP+ (R03999, EC 1.14.13.40). Catalysed by anthraniloyl-CoA monooxygenase: XH91_22250.
  Nitrogen <=> Ammonia. 16 ATP + Nitrogen + 8 Reduced ferredoxin + 8 H+ + 16 H2O <=> 16 Orthophosphate + 16 ADP + 8 Oxidized ferredoxin + 2 Ammonia + Hydrogen (R05185, EC 1.18.6.1). Catalysed by nitrogenase molybdenum-iron protein alpha chain: nifD; nitrogenase iron protein NifH: nifH; nitrogenase molybdenum-iron protein beta chain: nifK.
  Thiosulfate <=> Sulfite. Thiosulfate + Cyanide ion <=> Sulfite + Thiocyanate (R01931, EC 2.8.1.1). Catalysed by thiosulfate/3-mercaptopyruvate sulfurtransferase: XH91_08650, XH91_26225.
  Parapyruvate <=> Pyruvate. Parapyruvate <=> 2 Pyruvate (R00008, EC 4.1.3.17). Catalysed by 4-hydroxy-4-methyl-2-oxoglutarate aldolase: ligK (XH91_21285), XH91_38195.
  D-Glucose 1-phosphate <=> UDP-glucose. UTP + D-Glucose 1-phosphate <=> Diphosphate + UDP-glucose (R00289, EC 2.7.7.9). Catalysed by UTP--glucose-1-phosphate uridylyltransferase: XH91_06345.
  UDP-glucose <=> UDP-glucuronate. UDP-glucose + H2O + 2 NAD+ <=> UDP-glucuronate + 2 NADH + 2 H+ (R00286, EC 1.1.1.22). Catalysed by UDPglucose 6-dehydrogenase: XH91_04710.
  4-Carboxy-4-hydroxy-2-oxoadipate <=> Pyruvate + Oxaloacetate. 4-Carboxy-4-hydroxy-2-oxoadipate <=> Oxaloacetate + Pyruvate (R00350, EC 4.1.3.17). Catalysed by 4-hydroxy-4-methyl-2-oxoglutarate aldolase: ligK, XH91_38195.
  O-Phospho-L-serine <=> L-Serine. O-Phospho-L-serine + H2O <=> L-Serine + Orthophosphate (R00582, EC 3.1.3.3). Catalysed by phosphoserine phosphatase: serB (XH91_09595).
  Ethanol <=> Acetaldehyde. Ethanol + NAD+ <=> Acetaldehyde + NADH + H+ (R00754, EC 1.1.1.1). Catalysed by S-(hydroxymethyl)glutathione dehydrogenase / alcohol dehydrogenase: XH91_10405, XH91_32025; alcohol dehydrogenase, propanol-preferring: XH91_10260, XH91_13140, XH91_20290, XH91_25180.
  D-Fructose 1-phosphate <=> Glycerone phosphate. D-Fructose 1-phosphate <=> Glycerone phosphate + D-Glyceraldehyde (R02568, EC 4.1.2.13). Catalysed by fructose-bisphosphate aldolase, class I: XH91_06475; fructose-bisphosphate aldolase, class II: XH91_06480, XH91_26095.
  D-Glucose 1-phosphate <=> alpha-D-Glucose. D-Glucose 1-phosphate + H2O <=> alpha-D-Glucose + Orthophosphate (R00947, EC 3.1.3.10). Catalysed by glucose-1-phosphatase: XH91_16790.
  alpha-D-Glucose <=> beta-D-Glucose (R01602, EC 5.1.3.3). Catalysed by aldose 1-epimerase: XH91_23125, XH91_37210.
  beta-D-Glucose <=> D-Glucono-1,5-lactone. beta-D-Glucose + NAD+ <=> D-Glucono-1,5-lactone + NADH + H+ (R01520, EC 1.1.1.47). Catalysed by glucose 1-dehydrogenase: XH91_06700, XH91_08115.
  D-Glucono-1,5-lactone <=> D-Gluconic acid. D-Glucono-1,5-lactone + H2O <=> D-Gluconic acid (R01519, EC 3.1.1.17). Catalysed by gluconolactonase: XH91_08610, XH91_09940, XH91_09980, XH91_22590, XH91_25035, XH91_28340, XH91_37885, XH91_38170.
  beta-D-Glucose <=> D-Glucono-1,5-lactone. beta-D-Glucose + NADP+ <=> D-Glucono-1,5-lactone + NADPH + H+ (R01521, EC 1.1.1.47). Catalysed by glucose 1-dehydrogenase: XH91_06700, XH91_08115.
  beta-D-Glucose <=> beta-D-Glucose 6-phosphate. ATP + beta-D-Glucose <=> ADP + beta-D-Glucose 6-phosphate (R01600, EC 2.7.1.2). Catalysed by glucokinase: glk (XH91_10050), glk (XH91_17850).
  alpha-D-Glucose <=> alpha-D-Glucose 6-phosphate. ATP + alpha-D-Glucose <=> ADP + alpha-D-Glucose 6-phosphate (R01786, EC 2.7.1.2). Catalysed by glucokinase: glk.
  D-Glucose 1-phosphate <=> alpha-D-Glucose 6-phosphate (R00959, EC 5.4.2.2). Catalysed by phosphoglucomutase: XH91_27180; phosphomannomutase / phosphoglucomutase: XH91_04725.
  myo-Inositol <=> 2,4,6/3,5-Pentahydroxycyclohexanone. myo-Inositol + NAD+ <=> 2,4,6/3,5-Pentahydroxycyclohexanone + NADH + H+ (R01183, EC 1.1.1.18). Catalysed by myo-inositol 2-dehydrogenase / D-chiro-inositol 1-dehydrogenase: iolG (XH91_22480).
  2,4,6/3,5-Pentahydroxycyclohexanone <=> 3D-3,5/4-Trihydroxycyclohexane-1,2-dione. 2,4,6/3,5-Pentahydroxycyclohexanone <=> 3D-3,5/4-Trihydroxycyclohexane-1,2-dione + H2O (R02782, EC 4.2.1.44). Catalysed by inosose dehydratase: iolE (XH91_22470).
  3D-3,5/4-Trihydroxycyclohexane-1,2-dione <=> 5-Deoxy-D-glucuronate. 3D-3,5/4-Trihydroxycyclohexane-1,2-dione + H2O <=> 5-Deoxy-D-glucuronate (R08603, EC 3.7.1.22). Catalysed by 3D-(3,5/4)-trihydroxycyclohexane-1,2-dione acylhydrolase (decyclizing): iolD (XH91_22475).
  4-Methoxybenzoate <=> 4-Hydroxybenzoate. 4-Methoxybenzoate + Reduced acceptor + Oxygen <=> 4-Hydroxybenzoate + Formaldehyde + Acceptor + H2O (R01306, EC 1.14.99.15). Catalysed by 4-methoxybenzoate monooxygenase (O-demethylating): XH91_37640.
  Benzoyl phosphate <=> Benzoate. Benzoyl phosphate + H2O <=> Benzoate + Orthophosphate (R01421, EC 3.6.1.7). Catalysed by acylphosphatase: XH91_15165.
  Pyridoxamine <=> Pyridoxal. Pyridoxamine + H2O + Oxygen <=> Pyridoxal + Ammonia + Hydrogen peroxide (R01710, EC 1.4.3.5). Catalysed by pyridoxamine 5'-phosphate oxidase: pdxH (XH91_25750).
  Pyridoxine <=> Pyridoxal. Pyridoxine + Oxygen <=> Pyridoxal + Hydrogen peroxide (R01711, EC 1.4.3.5). Catalysed by pyridoxamine 5'-phosphate oxidase: pdxH.
  L-Homoserine <=> O-Phospho-L-homoserine. ATP + L-Homoserine <=> ADP + O-Phospho-L-homoserine (R01771, EC 2.7.1.39). Catalysed by homoserine kinase type II: XH91_05570.

Name of this pathway: Microbial metabolism in diverse environments - Bradyrhizobium guangzhouense
KEGG pathway bgz01120
